Carbon fixation in photosynthetic organisms in Lacticaseibacillus rhamnosus
Subsystem of 47715.587 (emmamglass/ProbioticsAndWomensHealth), a genome-scale metabolic model of Lacticaseibacillus rhamnosus. It holds 3 reactions and 10 genes.
The model file names no subsystems; reactions are grouped by the subsystem or pathway that their identifiers have in BiGG, VMH, KEGG or MetaCyc, so a group may be only a fragment of its pathway.
Gene identifiers with a prefix, such as apv:Apar_0129, appear to be sequence matches in KEGG and can belong to other species.

1. Transketolase, Putative, EC 2.2.1.1
   D-fructose-6-phosphate + Glyceraldehyde3-phosphate <-> D-Xylulose5-phosphate + D-Erythrose4-phosphate  (cytosol)
   Genes: apv:Apar_0129

2. Sedoheptulose 1,7-Bisphosphate D-Glyceraldehyde-3-Phosphate-Lyase, EC 4.1.2.-, 4.1.2.13
   D-Erythrose4-phosphate + Glycerone-phosphate <-> Sedoheptulose 1,7-bisphosphate  (cytosol)
   Genes: lrl:LC705_00403 or lrc:LOCK908_0403 or lrh:LGG_00193 or lro:LOCK900_0376 or lrh:LGG_02751 or lrl:LC705_00412 or lrh:LGG_00524 or lrh:LGG_02756

3. D-fructose-6-phosphate D-erythrose-4-phosphate-lyase (adding phosphate, acetyl-phosphate-forming), EC 4.1.2.22
   6-O-phosphonato-beta-D-fructofuranose + Phosphate -> H2O + Acetylphosphate + D-Erythrose4-phosphate  (cytosol)
   Genes: lro:LOCK900_0186

Genes: lrl:LC705_00403, lrc:LOCK908_0403, lrh:LGG_00193, lro:LOCK900_0376, lrh:LGG_02751, lrl:LC705_00412, lrh:LGG_00524, lrh:LGG_02756, apv:Apar_0129, lro:LOCK900_0186